SRR9222196.asm1 (Gibbons-Lab/2021_microbiome_course_data): Redox Metabolism
Organism: an organism or community that the file does not name
4 reactions and 4 genes.
The model file names no subsystems; reactions are grouped by the subsystem or pathway that their identifiers have in BiGG, VMH, KEGG or MetaCyc, so a group may be only a fragment of its pathway.

1. Aldehyde dehydrogenase  formaldehyde  NAD, EC 1.2.1.46
   Formaldehyde + H2O + NAD+ → Formate + 2 H+ + NADH  (cytosol)
   Genes: k141_15_30

2. Nitronate Monooxygenase
   Ethanolamine + Reduced FMN + O2 → Acetaldehyde + FMN C17H19N4O9P + Nitrite + 6 H+  (cytosol)
   Genes: k141_47_211

3. CMCBTFL
   Carboxymycobactin T (R=8 carbon, final carbon is carboxyl group) [cytosol] + Iron (Fe3+) [extracellular space] → Iron(III) chelated carboxymycobactin T (R=8 carbon, final carbon is carboxyl group) [cytosol]
   Genes: k141_16_62 and k141_28_78

4. CMCBTFU
   Iron(III) chelated carboxymycobactin T (R=8 carbon, final carbon is carboxyl group) → Carboxymycobactin T (R=8 carbon, final carbon is carboxyl group) + Iron (Fe3+) + H+  (cytosol)
   Genes: k141_16_62 and k141_28_78

Genes: k141_15_30, k141_16_62, k141_28_78, k141_47_211